One subsystem of AGORA2 Bacteroides vulgatus mpk, a genome-scale metabolic model of Bacteroides vulgatus mpk, version 2.01: 10 reactions and 14 genes.

1. Alanine dehydrogenase (EC 1.4.1.1)
   L-alanine + Water + Nicotinamide adenine dinucleotide ⇌ proton + Nicotinamide adenine dinucleotide - reduced + Ammonium + Pyruvate  (cytosol)
   Genes: Bacteroides_vulgatus_mpk__.RAST.CDS.4016

2. Alanine Racemase, EC 5.1.1.1
   L-alanine ⇌ D-alanine  (cytosol)
   Genes: Bacteroides_vulgatus_mpk__.RAST.CDS.334

3. D-alanine--D-alanine ligase (EC 6.3.2.4)
   2 D-alanine + ATP → ADP + D-Alanyl-D-alanine + proton + hydrogenphosphate  (cytosol)

4. Argininosuccinate Lyase, EC 4.3.2.1
   N(omega)-(L-Arginino)succinate ⇌ L-arginine + Fumarate  (cytosol)
   Genes: Bacteroides_vulgatus_mpk__.RAST.CDS.746

5. Argininosuccinate Synthase, EC 6.3.4.5
   L-aspartate + ATP + L-citrulline → AMP + N(omega)-(L-Arginino)succinate + proton + Diphosphate  (cytosol)
   Genes: Bacteroides_vulgatus_mpk__.RAST.CDS.47

6. Asparagine Synthase (Glutamine-Hydrolysing), EC 6.3.5.4
   L-aspartate + ATP + L-glutamine + Water → AMP + L-asparagine + L-glutamate + proton + Diphosphate  (cytosol)
   Genes: Bacteroides_vulgatus_mpk__.RAST.CDS.4255

7. L-Asparagine Amidohydrolase / Cyanoamino Acid Metabolism / Nitrogen Metabolism Ec:3.5.1.1 Ec:3.5.1.38
   L-asparagine + Water → L-aspartate + Ammonium  (cytosol)
   Genes: Bacteroides_vulgatus_mpk__.RAST.CDS.2996 or Bacteroides_vulgatus_mpk__.RAST.CDS.2997

8. asparagine synthetase, EC 6.3.1.1
   L-aspartate + ATP + Ammonium → AMP + L-asparagine + proton + Diphosphate  (cytosol)
   Genes: Bacteroides_vulgatus_mpk__.RAST.CDS.4409

9. L-aspartase, EC 4.3.1.1
   L-aspartate → Fumarate + Ammonium  (cytosol)
   Genes: Bacteroides_vulgatus_mpk__.RAST.CDS.4092

10. Aspartate Transaminase, EC 2.6.1.1
   2-Oxoglutarate + L-aspartate ⇌ L-glutamate + Oxaloacetate  (cytosol)
   Genes: Bacteroides_vulgatus_mpk__.RAST.CDS.777 or Bacteroides_vulgatus_mpk__.RAST.CDS.2282 or Bacteroides_vulgatus_mpk__.RAST.CDS.4608 or Bacteroides_vulgatus_mpk__.RAST.CDS.4076 or Bacteroides_vulgatus_mpk__.RAST.CDS.1546

Genes: Bacteroides_vulgatus_mpk__.RAST.CDS.4016, Bacteroides_vulgatus_mpk__.RAST.CDS.334, Bacteroides_vulgatus_mpk__.RAST.CDS.746, Bacteroides_vulgatus_mpk__.RAST.CDS.47, Bacteroides_vulgatus_mpk__.RAST.CDS.4255, Bacteroides_vulgatus_mpk__.RAST.CDS.4409, Bacteroides_vulgatus_mpk__.RAST.CDS.4092, Bacteroides_vulgatus_mpk__.RAST.CDS.777, Bacteroides_vulgatus_mpk__.RAST.CDS.2282, Bacteroides_vulgatus_mpk__.RAST.CDS.4608, Bacteroides_vulgatus_mpk__.RAST.CDS.4076, Bacteroides_vulgatus_mpk__.RAST.CDS.1546, Bacteroides_vulgatus_mpk__.RAST.CDS.2996, Bacteroides_vulgatus_mpk__.RAST.CDS.2997

Subsystem: Alanine and aspartate metabolism